1338.85 (emmamglass/Bacterial_Pathogens_GENRE_Database): Lysine biosynthesis
Organism: Streptococcus intermedius
12 reactions and 16 genes.
The model file names no subsystems; reactions are grouped by the subsystem or pathway that their identifiers have in BiGG, VMH, KEGG or MetaCyc, so a group may be only a fragment of its pathway.
Gene identifiers with a prefix, such as sie:SCIM_1515, appear to be sequence matches in KEGG and can belong to other species.

1. Succinyl-Coa:2,3,4,5-Tetrahydropyridine-2,6-Dicarboxylate N-Succinyltransferase (rxn03031_c), EC 2.3.1.117
   Succinyl-CoA + tetrahydrodipicolinate + H2O <=> N-Succinyl-L-2-amino-6-oxopimelate + CoA  (cytosol)
   Genes: sie:SCIM_1515

2. 2-Aminoadipic Aminotransferase (rxn17384_c), EC 2.6.1.39
   2-Oxoglutarate + L-2-Aminoadipate <=> 2-Oxoadipate + L-Glutamate  (cytosol)
   Genes: cthd:CDO33_18285

3. Acetyl-L,L-diaminopimelate aminotransferase (rxn03086_c), EC 2.6.1.-
   2-Oxoglutarate + N-acetyl-LL-2,6-diaminopimelate <=> L-2-Acetamido-6-oxopimelate + L-Glutamate  (cytosol)
   Genes: sib:SIR_0042

4. Acetyl-CoA:L-2,3,4,5-tetrahydrodipicolinate N2-acetyltransferase (rxn03030_c), EC 2.3.1.89
   H2O + Acetyl-CoA + tetrahydrodipicolinate <=> L-2-Acetamido-6-oxopimelate + CoA  (cytosol)
   Genes: lyz:DCE79_03525

5. N6-Acetyl-LL-2,6-diaminoheptanedioate amidohydrolase (rxn01972_c), EC 3.5.1.47
   N-acetyl-LL-2,6-diaminopimelate + H2O <=> LL-2,6-Diaminopimelate + Acetate  (cytosol)
   Genes: siu:SII_1675

6. N-Succinyl-LL-2,6-diaminoheptanedioate amidohydrolase (rxn01973_c), EC 3.5.1.18
   N-Succinyl-L-2,6-diaminopimelate + H2O <=> Succinate + LL-2,6-Diaminopimelate  (cytosol)
   Genes: stc:str1127 or lacy:A4V08_35160 or sie:SCIM_1255 or ptb:DER53_01595 or ssq:SSUD9_0793

7. LL-2,6-Diaminoheptanedioate 2-epimerase (rxn01974_c), EC 5.1.1.7
   LL-2,6-Diaminopimelate <=> meso-2,6-Diaminopimelate  (cytosol)

8. Udp-N-Acetylmuramoyl-L-Alanyl-D-Glutamate:(L)-Meso-2,6-Diaminoheptanedioate Gamma-Ligase (Adp-Forming) (rxn02011_c), EC 6.3.2.13
   meso-2,6-Diaminopimelate + ATP + UDP-N-acetylmuramoyl-L-alanyl-D-glutamate => UDP-N-acetylmuramoyl-L-alanyl-D-gamma-glutamyl-meso-2-6-diaminopimelate + ADP + Phosphate + H+  (cytosol)
   Genes: smur:BWP33_05770

9. UDP-N-acetylmuramoyl-L-alanyl-D-glutamyl-meso-2,6-diaminopimeloyl-D-alanyl-D-alanine synthetase (rxn13914_c), EC 6.3.2.10, 6.3.2.15
   Ala-Ala + UDP-N-acetylmuramoyl-L-alanyl-D-gamma-glutamyl-meso-2-6-diaminopimelate + ATP <=> UDP-N-acetylmuramoyl-L-alanyl-D-glutamyl-6-carboxy-L-lysyl-D-alanyl- D-alanine + ADP + Phosphate + H+  (cytosol)
   Genes: slac:SKTS_14590 or halk:CUU95_12670 or sib:SIR_0430

10. DAP-decarboxylase (rxn27788_c), EC 4.1.1.20
   H+ + meso-2,6-Diaminopimelate => CO2 + L-Lysine  (cytosol)
   Genes: siu:SII_0358

11. (S)-2,3,4,5-tetrahydropyridine-2,6-dicarboxylate:NAD(P)+ oxidoreductase (rxn27816_c), EC 1.3.1.26
   NAD + tetrahydrodipicolinate <=> Dihydrodipicolinate + NADH + H+  (cytosol)
   Genes: siu:SII_0495

12. (S)-2,3,4,5-tetrahydropyridine-2,6-dicarboxylate:NAD(P)+ oxidoreductase (rxn27815_c), EC 1.3.1.26
   NADP + tetrahydrodipicolinate <=> NADPH + H+ + Dihydrodipicolinate  (cytosol)
   Genes: siu:SII_0495

Genes: sie:SCIM_1515, slac:SKTS_14590, halk:CUU95_12670, sib:SIR_0430, cthd:CDO33_18285, smur:BWP33_05770, siu:SII_1675, sib:SIR_0042, stc:str1127, lacy:A4V08_35160, sie:SCIM_1255, ptb:DER53_01595, ssq:SSUD9_0793, siu:SII_0495, lyz:DCE79_03525, siu:SII_0358